A KEGG organism pathway
Organism: Aliivibrio fischeri ES114 (Prokaryotes > Bacteria > other Gammaproteobacteria > Aliivibrio)
Derived from the reference map by orthology, which does not show that the pathway is active here.

Reactions
3-Oxo-OPC8-CoA => OPC6-CoA. OPC6-CoA + Acetyl-CoA <=> CoA + 3-Oxo-OPC8-CoA (R07891, EC 2.3.1.16). Catalysed by acetyl-CoA acyltransferase: fadA (VF_0024), fadI (VF_1811).
3-Oxo-OPC6-CoA => OPC4-CoA. OPC4-CoA + Acetyl-CoA <=> CoA + 3-Oxo-OPC6-CoA (R07895, EC 2.3.1.16). Catalysed by acetyl-CoA acyltransferase: fadA, fadI.
3-Oxo-OPC4-CoA => (+)-7-Isojasmonic acid CoA. (+)-7-Isojasmonic acid CoA + Acetyl-CoA <=> CoA + 3-Oxo-OPC4-CoA (R07899, EC 2.3.1.16). Catalysed by acetyl-CoA acyltransferase: fadA, fadI.
Phosphatidylcholine => (9Z,12Z,15Z)-Octadecatrienoic acid. Phosphatidylcholine + H2O <=> 1-Acyl-sn-glycero-3-phosphocholine + (9Z,12Z,15Z)-Octadecatrienoic acid (R07859, EC 3.1.1.4). Catalysed by phospholipase A1/A2: pldA (VF_1556).
Phosphatidylcholine => (9Z,12Z,15Z)-Octadecatrienoic acid. Phosphatidylcholine + H2O <=> 2-Acyl-sn-glycero-3-phosphocholine + (9Z,12Z,15Z)-Octadecatrienoic acid (R07860, EC 3.1.1.32). Catalysed by phospholipase A1/A2: pldA.

This pathway is alpha-Linolenic acid metabolism - Aliivibrio fischeri ES114.
KEGG pathway vfi00592
Class: Metabolism > Lipid metabolism
